Pyruvate metabolism - Maribacter sp. 1_2014MBL_MicDiv
KEGG pathway marm00620
Organism: Maribacter sp. 1_2014MBL_MicDiv (Prokaryotes > Bacteria > Bacteroidota > Maribacter)
Derived from the reference map by orthology, which does not show that the pathway is active here.
Class: Metabolism > Carbohydrate metabolism

## Pyruvate oxidation, pyruvate => acetyl-CoA (module M00307, complete in this genome)
1) Pyruvate + Thiamin diphosphate => 2-(alpha-Hydroxyethyl)thiamine diphosphate. Pyruvate + Thiamin diphosphate <=> 2-(alpha-Hydroxyethyl)thiamine diphosphate + CO2 (R00014, EC 1.2.4.1). Catalysed by pyruvate dehydrogenase E1 component subunit alpha: YQ22_04475; pyruvate dehydrogenase E1 component subunit beta: YQ22_04365.
2) 2-(alpha-Hydroxyethyl)thiamine diphosphate + Enzyme N6-(lipoyl)lysine <=> [Dihydrolipoyllysine-residue acetyltransferase] S-acetyldihydrolipoyllysine + Thiamin diphosphate (R03270, EC 1.2.4.1). Catalysed by pyruvate dehydrogenase E1 component subunit alpha: YQ22_04475; pyruvate dehydrogenase E1 component subunit beta: YQ22_04365.
3) [Dihydrolipoyllysine-residue acetyltransferase] S-acetyldihydrolipoyllysine <=> Acetyl-CoA + Enzyme N6-(dihydrolipoyl)lysine. Acetyl-CoA + Enzyme N6-(dihydrolipoyl)lysine <=> CoA + [Dihydrolipoyllysine-residue acetyltransferase] S-acetyldihydrolipoyllysine (R02569, EC 2.3.1.12). Catalysed by pyruvate dehydrogenase E2 component (dihydrolipoyllysine-residue acetyltransferase): YQ22_04470.
  Alternative to steps 1-3: Pyruvate => Acetyl-CoA. Pyruvate + CoA + NAD+ <=> Acetyl-CoA + CO2 + NADH + H+ (R00209, EC 1.2.1.104). Catalysed by pyruvate dehydrogenase E1 component subunit alpha: YQ22_04475; pyruvate dehydrogenase E1 component subunit beta: YQ22_04365; dihydrolipoyl dehydrogenase: YQ22_02710, YQ22_15735; pyruvate dehydrogenase E2 component (dihydrolipoyllysine-residue acetyltransferase): YQ22_04470.
4) Enzyme N6-(dihydrolipoyl)lysine <=> Enzyme N6-(lipoyl)lysine. Enzyme N6-(dihydrolipoyl)lysine + NAD+ <=> Enzyme N6-(lipoyl)lysine + NADH + H+ (R07618, EC 1.8.1.4). Catalysed by dihydrolipoyl dehydrogenase: YQ22_02710, YQ22_15735.

## Phosphate acetyltransferase-acetate kinase pathway, acetyl-CoA => acetate (module M00579, complete in this genome)
1) Acetyl-CoA <=> Acetyl phosphate. Acetyl-CoA + Orthophosphate <=> CoA + Acetyl phosphate (R00230, EC 2.3.1.8). Catalysed by phosphate acetyltransferase: YQ22_01655.
2) Acetyl phosphate <=> Acetate. ATP + Acetate <=> ADP + Acetyl phosphate (R00315, EC 2.7.2.1). Catalysed by acetate kinase: YQ22_01660.

## CAM (Crassulacean acid metabolism), dark (module M00168, complete in this genome)
1) Phosphoenolpyruvate + CO2 => Oxaloacetate. Orthophosphate + Oxaloacetate <=> H2O + Phosphoenolpyruvate + CO2 (R00345, EC 4.1.1.31). Catalysed by phosphoenolpyruvate carboxylase: YQ22_03370.
2) Oxaloacetate <=> (S)-Malate. (S)-Malate + NAD+ <=> Oxaloacetate + NADH + H+ (R00342, EC 1.1.1.37). Catalysed by malate dehydrogenase: YQ22_12685.

## Further reactions
  (S)-Malate <=> Pyruvate + CO2. (S)-Malate + NADP+ <=> Pyruvate + CO2 + NADPH + H+ (R00216, EC 1.1.1.40). Catalysed by malate dehydrogenase (oxaloacetate-decarboxylating)(NADP+): YQ22_11135.
  Phosphoenolpyruvate => Pyruvate. ATP + Pyruvate <=> ADP + Phosphoenolpyruvate (R00200, EC 2.7.1.40). Catalysed by pyruvate kinase: YQ22_07270.
  Acetate <=> Acetyl adenylate. ATP + Acetate <=> Diphosphate + Acetyl adenylate (R00316, EC 6.2.1.1). Catalysed by acetyl-CoA synthetase: YQ22_14655.
  Acetyl adenylate <=> Acetyl-CoA. Acetyl adenylate + CoA <=> AMP + Acetyl-CoA (R00236, EC 6.2.1.1). Catalysed by acetyl-CoA synthetase: YQ22_14655.
  Acetyl-CoA => Acetoacetyl-CoA. 2 Acetyl-CoA <=> CoA + Acetoacetyl-CoA (R00238, EC 2.3.1.9). Catalysed by acetyl-CoA C-acetyltransferase: YQ22_02395.
  Pyruvate => Oxaloacetate. ATP + Pyruvate + HCO3- <=> ADP + Orthophosphate + Oxaloacetate (R00344, EC 6.4.1.1). Catalysed by pyruvate carboxylase: YQ22_13760.
  Acetyl-CoA => Malonyl-CoA. ATP + Acetyl-CoA + HCO3- <=> ADP + Orthophosphate + Malonyl-CoA (R00742, EC 6.4.1.2). Catalysed by acetyl-CoA carboxylase, biotin carboxylase subunit: YQ22_07600; acetyl-CoA carboxylase carboxyl transferase subunit alpha: YQ22_14170; acetyl-CoA carboxylase carboxyl transferase subunit beta: YQ22_03870; acetyl-CoA carboxylase biotin carboxyl carrier protein: YQ22_07605.
  (R)-Lactate <=> Pyruvate. (R)-Lactate + NAD+ <=> Pyruvate + NADH + H+ (R00704, EC 1.1.1.28). Catalysed by D-lactate dehydrogenase: YQ22_17235.
  Oxaloacetate <=> Phosphoenolpyruvate. ATP + Oxaloacetate <=> ADP + Phosphoenolpyruvate + CO2 (R00341, EC 4.1.1.49). Catalysed by phosphoenolpyruvate carboxykinase (ATP): YQ22_06300.
  Phosphoenolpyruvate => Pyruvate. Nucleoside triphosphate + Pyruvate <=> NDP + Phosphoenolpyruvate (R02320, EC 2.7.1.40). Catalysed by pyruvate kinase: YQ22_07270.
  (S)-Malate <=> Fumarate. (S)-Malate <=> Fumarate + H2O (R01082, EC 4.2.1.2). Catalysed by fumarate hydratase, class II: fumC (YQ22_15275).
  (S)-Malate <=> Oxaloacetate. (S)-Malate + FAD <=> Oxaloacetate + FADH2 (R01257, EC 1.1.5.4). Catalysed by malate dehydrogenase (quinone): YQ22_01630.
  Acetaldehyde <=> Acetate. Acetaldehyde + NADP+ + H2O <=> Acetate + NADPH + H+ (R00711, EC 1.2.1.-). Catalysed by aldehyde dehydrogenase: YQ22_12725.
  (R)-Lactaldehyde <=> Methylglyoxal. (R)-Lactaldehyde + NAD+ <=> Methylglyoxal + NADH + H+ (R02527, EC 1.1.1.79). Catalysed by glyoxylate/hydroxypyruvate reductase: YQ22_17135.
  Methylglyoxal => Pyruvate. Methylglyoxal + NAD+ + H2O <=> Pyruvate + NADH + H+ (R00203, EC 1.2.1.22). Catalysed by lactaldehyde dehydrogenase / glycolaldehyde dehydrogenase: YQ22_01715.
  Methylglyoxal <=> (S)-Lactaldehyde. (S)-Lactaldehyde + NADP+ <=> Methylglyoxal + NADPH + H+ (R02260, EC 1.1.1.283). Catalysed by methylglyoxal/glyoxal reductase: YQ22_08605.
  (S)-Lactaldehyde => (S)-Lactate. (S)-Lactaldehyde + NAD+ + H2O <=> (S)-Lactate + NADH + H+ (R01446, EC 1.2.1.22). Catalysed by lactaldehyde dehydrogenase / glycolaldehyde dehydrogenase: YQ22_01715.
  (R)-S-Lactoylglutathione <=> Methylglyoxal. (R)-S-Lactoylglutathione <=> Glutathione + Methylglyoxal (R02530, EC 4.4.1.5). Catalysed by lactoylglutathione lyase: YQ22_07465, YQ22_09890.

## Compounds on the reference map, across all species
Pyruvate; Acetyl-CoA; Acetate; Oxaloacetate; Succinate; Formate; Thiamin diphosphate; Phosphoenolpyruvate; Malonyl-CoA; Acetaldehyde; Fumarate; (S)-Malate; (S)-Lactate; Acetyl phosphate; (R)-Lactate; Acetoacetyl-CoA; (S)-Lactaldehyde; Ethanol; Methylglyoxal; (R)-Lactaldehyde; (R)-2-Hydroxybutane-1,2,4-tricarboxylate; (R)-2-Ethylmalate; alpha-Isopropylmalate; Acetylenedicarboxylate; (R)-S-Lactoylglutathione; 2-Hydroxyethylenedicarboxylate; 2-(alpha-Hydroxyethyl)thiamine diphosphate; Acetyl adenylate; 2-Propylmalate; Enzyme N6-(lipoyl)lysine; Enzyme N6-(dihydrolipoyl)lysine; [Dihydrolipoyllysine-residue acetyltransferase] S-acetyldihydrolipoyllysine

## Modules complete in this genome
  Phosphate acetyltransferase-acetate kinase pathway, acetyl-CoA => acetate (M00579)
  CAM (Crassulacean acid metabolism), dark (M00168)
  Pyruvate oxidation, pyruvate => acetyl-CoA (M00307)

## Related pathways
  Glycolysis / Gluconeogenesis; Citrate cycle (TCA cycle); Fatty acid biosynthesis; Alanine, aspartate and glutamate metabolism; Glycine, serine and threonine metabolism; Valine, leucine and isoleucine biosynthesis; Lysine biosynthesis; Glyoxylate and dicarboxylate metabolism; Propanoate metabolism; Butanoate metabolism; Nicotinate and nicotinamide metabolism
